Prevotella_pallens_ATCC_700821 (opencobra/cobratoolbox): genome-scale metabolic model of Prevotella pallens ATCC 700821
File Prevotella_pallens_ATCC_700821.mat in the GitHub repository opencobra/cobratoolbox.

The model has 976 reactions, 941 metabolites and 506 genes. Metabolites by compartment: cytosol 845, extracellular space 96.

Subsystems (reactions, genes):
- Fatty acid synthesis: 113, 8
- Exchange/demand reaction: 104, 109
- Transport, extracellular: 100, 23
- Glycerophospholipid metabolism: 91, 11
- Nucleotide interconversion: 64, 27
- Cell wall biosynthesis: 38, 17
- Lipopolysaccharide biosynthesis: 30, 11
- Folate metabolism: 29, 21
- Glycolysis/gluconeogenesis: 25, 28
- NAD metabolism: 20, 17
- Peptide metabolism: 18, 3
- Ubiquinone and other terpenoid-quinone biosynthesis: 15, 9
- Vitamin B2 metabolism: 15, 15
- Terpenoid backbone biosynthesis: 15, 10
- Glycine, serine, alanine, and threonine metabolism: 14, 19
- Pyrimidine synthesis: 14, 16
- Citric acid cycle: 13, 19
- Arginine and proline metabolism: 12, 7
- Vitamin B6 metabolism: 12, 9
- Pyrimidine catabolism: 12, 11
- Purine synthesis: 11, 10
- CoA synthesis: 10, 9
- Purine catabolism: 10, 10
- Vitamin B12 metabolism: 10, 6
- Methionine and cysteine metabolism: 10, 5
- Pentose phosphate pathway: 10, 11
- Fructose and mannose metabolism: 10, 13
- Aminosugar metabolism: 9, 10
- Tryptophan metabolism: 9, 4
- Propanoate metabolism: 8, 9
- Pyruvate metabolism: 8, 11
- Starch and sucrose metabolism: 8, 4
- Phenylalanine metabolism: 8, 8
- Valine, leucine, and isoleucine metabolism: 8, 2
- Thiamine metabolism: 7, 9
- Reactions with no subsystem: 7, 22
- Pentose and glucuronate interconversions: 6, 7
- Glutamate metabolism: 6, 6
- Alanine and aspartate metabolism: 5, 6
- Lysine metabolism: 4, 1
- Nucleotide salvage pathway: 4, 3
- Galactose metabolism: 4, 4
- Cholesterol metabolism: 4, 3
- Histidine metabolism: 4, 4
- Glyoxylate and dicarboxylate metabolism: 4, 6
- Fatty acid oxidation: 3, 4
- Ascorbate and aldarate metabolism: 2, 4
- Aminobenzoate degradation: 2, 2
- beta-Alanine metabolism: 2, 2
- Glutathione metabolism: 2, 3
- Nucleotide sugar metabolism: 2, 4
- Urea cycle: 2, 1
- Miscellaneous: 2, 0
- Nitrogen metabolism: 2, 2
- Others: 2, 2
- Plant polysaccharide degradation: 2, 2
- Tyrosine metabolism: 1, 1
- Biotin metabolism: 1, 1
- Butanoate metabolism: 1, 1
- Benzoate degradation: 1, 1
- tRNA Charging: 1, 1
- Tetrahydrobiopterin metabolism: 1, 1
- Squalene and cholesterol synthesis: 1, 1
- Inositol phosphate metabolism: 1, 1
- Oxidative phosphorylation: 1, 0
- Heme synthesis: 1, 1
- Vitamin A metabolism: 1, 1
- ROS detoxification: 1, 2
- Sulfur metabolism: 1, 1
- Unassigned: 1, 2
- Bile acid synthesis: 1, 1

Biomass reaction biomass250: 0.0030965 10-Formyltetrahydrofolate + 0.0030965 2-Demethylmenaquinone 8 + 0.0030965 5-Methyltetrahydrofolate + 0.0030965 acyl carrier protein + 0.025011 Peptidoglycan polymer (n subunits) + 0.0030965 Adenosylcobalamin + 0.42793 L-alanine + 0.0030965 S-Adenosyl-L-methionine + 0.2467 L-argininium(1+) + 0.20083 L-asparagine + 0.20083 L-aspartate(1-) + 40.1102 ATP + 0.0030965 calcium(2+) + 0.0030965 Chloride + 0.010648 cardiolipin (tetraoctadecanoyl, n-C18:0) + 0.010648 cardiolipin (14-methyl-hexadecanoyl, anteiso-C17) + 0.010648 cardiolipin (15-methyl-hexadecanoyl, iso-C17) + 0.0030965 Coenzyme A + 0.0030965 Co2+ + 0.025011 core oligosaccharide lipid A + 0.084104 CTP + 0.0030965 Cu2+ + 0.076146 L-cysteine + 0.020041 dATP + 0.012005 dCTP + 0.012005 dGTP + DNA replication + 0.020041 dTTP + 0.0030965 Flavin adenine dinucleotide oxidized + 0.0030965 Fe2+ + 0.0030965 Fe3+ + 0.21909 L-glutamine + 0.21909 L-glutamate(1-) + 0.50987 Glycine + 0.0030965 Reduced glutathione + 0.13541 GTP + 35.5403 Water + 0.079264 L-histidine + 0.2418 L-isoleucine + 0.0030965 potassium + 0.37539 L-leucine + 0.28544 L-lysinium(1+) + 0.1278 L-methionine + 0.0030965 magnesium + 0.0030965 Mn2+ + 0.0030965 Menaquinone 8 + 0.0030965 Nicotinamide adenine dinucleotide + 0.0030965 Nicotinamide adenine dinucleotide phosphate + 0.010648 phosphatidylethanolamine (dioctadecanoyl, n-C18:0) + 0.010648 Phosphatidylethanolamine (14-methyl-hexadecanoyl, anteiso-C17) + 0.010648 Phosphatidylethanolamine (15-methyl-hexadecanoyl, iso-C17) + 0.010648 Phosphatidylglycerol (dioctadecanoyl, n-C18:0) + 0.010648 Phosphatidylglycerol (14-methyl-hexadecanoyl, anteiso-C17) + 0.010648 Phosphatidylglycerol (15-methyl-hexadecanoyl, iso-C17) + 0.15452 L-phenylalanine + 0.0030965 Protoheme + 0.18435 L-proline + Protein biosynthesis + 0.0030965 Putrescine + 0.0030965 Pyridoxal 5-phosphate + 0.0030965 Ubiquinone-8 + 0.0030965 Riboflavin + RNA transcription + 0.17946 L-serine + 0.0030965 Siroheme + 0.0030965 sulfate + 0.0030965 Spermidine + 0.0030965 5,6,7,8-Tetrahydrofolate + 0.0030965 Thiamine diphosphate + 0.21107 L-threonine + 0.047202 L-tryptophan + 0.12068 L-tyrosine + 0.025011 Undecaprenyl diphosphate + 0.090832 UTP + 0.35223 L-valine + 0.0030965 Zinc => 0.025011 Peptidoglycan polymer (n-1 subunits) + 40 ADP + 0.0030965 apoprotein + Produced biomass + 0.0030965 Cobinamide + 0.0030965 5,6-Dimethylbenzimidazole + 40 proton + 39.9969 hydrogenphosphate + 0.48461 Diphosphate